# Cardiolipin Biosynthesis CL(18:3(9Z,12Z,15Z)/18:3(9Z,12Z,15Z)/20:1(11Z)/20:4(8Z,11Z,14Z,17Z)) (SMP0099850, PW100873)

Organism: Drosophila melanogaster
Category: Metabolite Pathway / Metabolic

## Reactions
1. NADH + Dihydroxyacetone phosphate + Hydrogen Ion => NAD + Glycerol 3-phosphate; catalyst: Glycerol-3-phosphate dehydrogenase [NAD(+)], cytoplasmic (Gpdh)
2. alpha-Linolenoyl-CoA + Glycerol 3-phosphate => Coenzyme A + LPA(18:3(9Z,12Z,15Z)/0:0); catalyst: BcDNA.GH07066 (mino)
3. alpha-Linolenoyl-CoA + LPA(18:3(9Z,12Z,15Z)/0:0) => Coenzyme A + PA(18:3(9Z,12Z,15Z)/18:3(9Z,12Z,15Z)); catalyst: 1-acyl-sn-glycerol-3-phosphate acyltransferase (Agpat1)
4. Transport: PA(18:3(9Z,12Z,15Z)/18:3(9Z,12Z,15Z)) [Mitochondrial Outer Membrane] => PA(18:3(9Z,12Z,15Z)/18:3(9Z,12Z,15Z)) [Mitochondrial Inner Membrane]
5. Cytidine triphosphate + PA(18:3(9Z,12Z,15Z)/18:3(9Z,12Z,15Z)) => CDP-DG(18:3(9Z,12Z,15Z)/18:3(9Z,12Z,15Z)) + Pyrophosphate; catalyst: Phosphatidate cytidylyltransferase (CdsA-RA); EC 2.7.7.41
6. CDP-DG(18:3(9Z,12Z,15Z)/18:3(9Z,12Z,15Z)) + Glycerol 3-phosphate => Cytidine monophosphate + PGP(18:3(9Z,12Z,15Z)/18:3(9Z,12Z,15Z)); catalyst: CDP-diacylglycerol--glycerol-3-phosphate 3-phosphatidyltransferase (PL D); EC 2.7.8.5
7. Water + PGP(18:3(9Z,12Z,15Z)/18:3(9Z,12Z,15Z)) => PG(18:3(9Z,12Z,15Z)/18:3(9Z,12Z,15Z)) + Phosphate; catalyst: Phosphatidylglycerophosphatase and protein-tyrosine phosphatase 1 (PTPMT1)
8. CDP-DG(20:1(11Z)/20:4(8Z,11Z,14Z,17Z)) + PG(18:3(9Z,12Z,15Z)/18:3(9Z,12Z,15Z)) => Cytidine monophosphate + CL(18:3(9Z,12Z,15Z)/18:3(9Z,12Z,15Z)/20:1(11Z)/20:4(8Z,11Z,14Z,17Z)); catalyst: Probable cardiolipin synthase (CMP-forming) (CLS)

## Linked pathways
Glycolysis via Dihydroxyacetone phosphate

## Proteins
Phosphatidate cytidylyltransferase (CdsA-RA, B6IDT4); BcDNA.GH07066 (mino, Q9Y137); 1-acyl-sn-glycerol-3-phosphate acyltransferase (Agpat1, Q9VYJ4); Glycerol-3-phosphate dehydrogenase [NAD(+)], cytoplasmic (Gpdh, Q9VML0); CDP-diacylglycerol--glycerol-3-phosphate 3-phosphatidyltransferase (PL D, Q9VE36); Phosphatidylglycerophosphatase and protein-tyrosine phosphatase 1 (PTPMT1, Q9VCI6); Probable cardiolipin synthase (CMP-forming) (CLS, Q9VBN4)

## Metabolites
CDP-DG(18:3(9Z,12Z,15Z)/18:3(9Z,12Z,15Z)); CDP-DG(20:1(11Z)/20:4(8Z,11Z,14Z,17Z)); CL(18:3(9Z,12Z,15Z)/18:3(9Z,12Z,15Z)/20:1(11Z)/20:4(8Z,11Z,14Z,17Z)); Coenzyme A; Cytidine monophosphate; Cytidine triphosphate; Dihydroxyacetone phosphate; Glycerol 3-phosphate; Hydrogen Ion; LPA(18:3(9Z,12Z,15Z)/0:0); NAD; NADH; PA(18:3(9Z,12Z,15Z)/18:3(9Z,12Z,15Z)); PG(18:3(9Z,12Z,15Z)/18:3(9Z,12Z,15Z)); PGP(18:3(9Z,12Z,15Z)/18:3(9Z,12Z,15Z)); Phosphate; Pyrophosphate; Water; alpha-Linolenoyl-CoA

## Description
Cardiolipin (CL) is an important component of the inner mitochondrial membrane where it constitutes about 20% of the total lipid composition. It is essential for the optimal function of numerous enzymes that are involved in mitochondrial energy metabolism (Wikipedia). Cardiolipin biosynthesis occurs mainly in the mitochondria, but there also exists an alternative synthesis route for CDP-diacylglycerol that takes place in the endoplasmic reticulum. This second route may supplement this pathway. All membrane-localized enzymes are coloured dark green in the image. First, dihydroxyacetone phosphate (or glycerone phosphate) from glycolysis is used by the cytosolic enzyme glycerol-3-phosphate dehydrogenase [NAD(+)] to synthesize sn-glycerol 3-phosphate. Second, the mitochondrial outer membrane enzyme glycerol-3-phosphate acyltransferase esterifies an acyl-group to the sn-1 position of sn-glycerol 3-phosphate to form 1-acyl-sn-glycerol 3-phosphate (lysophosphatidic acid or LPA). Third, the enzyme 1-acyl-sn-glycerol-3-phosphate acyltransferase converts LPA into phosphatidic acid (PA or 1,2-diacyl-sn-glycerol 3-phosphate) by esterifying an acyl-group to the sn-2 position of the glycerol backbone. PA is then transferred to the inner mitochondrial membrane to continue cardiolipin synthesis. Fourth, magnesium-dependent phosphatidate cytidylyltransferase catalyzes the conversion of PA into CDP-diacylglycerol. Fifth, CDP-diacylglycerol--glycerol-3-phosphate 3-phosphatidyltransferase synthesizes phosphatidylglycerophosphate (PGP). Sixth, phosphatidylglycerophosphatase and protein-tyrosine phosphatase dephosphorylates PGP to form phosphatidylglycerol (PG). Last, cardiolipin synthase catalyzes the synthesis of cardiolipin by transferring a phosphatidyl group from a second CDP-diacylglycerol to PG. It requires a divalent metal cation cofactor.

## References
PMID 21676256, PMID 22409430, PMID 21985965, PMID 10731132, PMID 12537568, PMID 12537572